Organism: Mus musculus
Category: Metabolic

## Summary
A triglyceride (TG, triacylglycerol, TAG, or triacylglyceride) is an ester derived from glycerol and three fatty acids. Triglycerides are the main constituents of body fat in humans and other animals, as well as vegetable fat. They are also present in the blood to enable the bidirectional transference of adipose fat and blood glucose from the liver, and are a major component of human skin oils (Wikipedia). De novo biosynthesis of triglycerides is also known as the phosphatidic acid pathway, and it is mainly associated with the liver and adipose tissue. All membrane-localized enzymes are coloured dark green in the image. First, dihydroxyacetone phosphate (or glycerone phosphate) from glycolysis is used by the cytosolic enzyme glycerol-3-phosphate dehydrogenase [NAD(+)] to synthesize sn-glycerol 3-phosphate. Second, the mitochondrial outer membrane enzyme glycerol-3-phosphate acyltransferase esterifies an acyl-group to the sn-1 position of sn-glycerol 3-phosphate to form 1-acyl-sn-glycerol 3-phosphate (lysophosphatidic acid or LPA). The next three steps are localized to the endoplasmic reticulum membrane. The enzyme 1-acyl-sn-glycerol-3-phosphate acyltransferase converts LPA into phosphatidic acid (1,2-diacyl-sn-glycerol 3-phosphate) by esterifying an acyl-group to the sn-2 position of the glycerol backbone. Next, magnesium-dependent phosphatidate phosphatase catalyzes the conversion of phosphatidic acid into diacylglycerol. Last, the enzyme diacylglycerol O-acyltransferase synthesizes triacylglycerol from diacylglycerol and a fatty acyl-CoA.

## Proteins
Diacylglycerol O-acyltransferase 1 (Dgat1, Q9Z2A7); Glycerol-3-phosphate acyltransferase 1, mitochondrial (Gpam, Q61586); Phosphatidate phosphatase LPIN1 (Lpin1, Q91ZP3); 1-acyl-sn-glycerol-3-phosphate acyltransferase beta (Agpat2, Q8K3K7); Glycerol-3-phosphate dehydrogenase [NAD(+)], cytoplasmic (Gpd1, P13707)

## Metabolites
Adrenoyl-CoA; Coenzyme A; DG(20:3(8Z,11Z,14Z)/22:4(7Z,10Z,13Z,16Z)/0:0); Dihomo-gamma-Linolenoyl-CoA; Dihydroxyacetone phosphate; Glycerol 3-phosphate; Hydrogen Ion; LPA(20:3(8Z,11Z,14Z)/0:0); NAD; NADH; PA(20:3(8Z,11Z,14Z)/22:4(7Z,10Z,13Z,16Z)); Phosphate; TG(20:3(8Z,11Z,14Z)/22:4(7Z,10Z,13Z,16Z)/22:4(7Z,10Z,13Z,16Z)); Water

## Steps
1. NADH + Dihydroxyacetone phosphate + Hydrogen Ion => NAD + Glycerol 3-phosphate; enzyme: Glycerol-3-phosphate dehydrogenase [NAD(+)], cytoplasmic (Gpd1)
2. Dihomo-gamma-Linolenoyl-CoA + Glycerol 3-phosphate => Coenzyme A + LPA(20:3(8Z,11Z,14Z)/0:0); enzyme: Glycerol-3-phosphate acyltransferase 1, mitochondrial (Gpam)
3. Transport: LPA(20:3(8Z,11Z,14Z)/0:0) [Mitochondrial Outer Membrane] => LPA(20:3(8Z,11Z,14Z)/0:0) [Endoplasmic Reticulum Membrane]
4. LPA(20:3(8Z,11Z,14Z)/0:0) + Adrenoyl-CoA => Coenzyme A + PA(20:3(8Z,11Z,14Z)/22:4(7Z,10Z,13Z,16Z)); enzyme: 1-acyl-sn-glycerol-3-phosphate acyltransferase beta (Agpat2)
5. Water + PA(20:3(8Z,11Z,14Z)/22:4(7Z,10Z,13Z,16Z)) => DG(20:3(8Z,11Z,14Z)/22:4(7Z,10Z,13Z,16Z)/0:0) + Phosphate; enzyme: Phosphatidate phosphatase LPIN1 (Lpin1)
6. DG(20:3(8Z,11Z,14Z)/22:4(7Z,10Z,13Z,16Z)/0:0) + Adrenoyl-CoA => Coenzyme A + TG(20:3(8Z,11Z,14Z)/22:4(7Z,10Z,13Z,16Z)/22:4(7Z,10Z,13Z,16Z)); enzyme: Diacylglycerol O-acyltransferase 1 (Dgat1)

## Linked pathways
Glycolysis via Dihydroxyacetone phosphate

Pathway: De Novo Triacylglycerol Biosynthesis TG(20:3(8Z,11Z,14Z)/22:4(7Z,10Z,13Z,16Z)/22:4(7Z,10Z,13Z,16Z)) (SMP0068019, PW069029)